Cardiolipin Biosynthesis CL(i-13:0/a-17:0/19:0/24:0) (SMP0420591)

Organism: Mus musculus
Category: Metabolite Pathway / Metabolic

Summary
Cardiolipin (CL) is an important component of the inner mitochondrial membrane where it constitutes about 20% of the total lipid composition. It is essential for the optimal function of numerous enzymes that are involved in mitochondrial energy metabolism (Wikipedia). Cardiolipin biosynthesis occurs mainly in the mitochondria, but there also exists an alternative synthesis route for CDP-diacylglycerol that takes place in the endoplasmic reticulum. This second route may supplement this pathway. All membrane-localized enzymes are coloured dark green in the image. First, dihydroxyacetone phosphate (or glycerone phosphate) from glycolysis is used by the cytosolic enzyme glycerol-3-phosphate dehydrogenase [NAD(+)] to synthesize sn-glycerol 3-phosphate. Second, the mitochondrial outer membrane enzyme glycerol-3-phosphate acyltransferase esterifies an acyl-group to the sn-1 position of sn-glycerol 3-phosphate to form 1-acyl-sn-glycerol 3-phosphate (lysophosphatidic acid or LPA). Third, the enzyme 1-acyl-sn-glycerol-3-phosphate acyltransferase converts LPA into phosphatidic acid (PA or 1,2-diacyl-sn-glycerol 3-phosphate) by esterifying an acyl-group to the sn-2 position of the glycerol backbone. PA is then transferred to the inner mitochondrial membrane to continue cardiolipin synthesis. Fourth, magnesium-dependent phosphatidate cytidylyltransferase catalyzes the conversion of PA into CDP-diacylglycerol. Fifth, CDP-diacylglycerol--glycerol-3-phosphate 3-phosphatidyltransferase synthesizes phosphatidylglycerophosphate (PGP). Sixth, phosphatidylglycerophosphatase and protein-tyrosine phosphatase dephosphorylates PGP to form phosphatidylglycerol (PG). Last, cardiolipin synthase catalyzes the synthesis of cardiolipin by transferring a phosphatidyl group from a second CDP-diacylglycerol to PG. It requires a divalent metal cation cofactor.

References
PMID 3027100, PMID 3755721, PMID 3015943, PMID 1721057, PMID 16682971, PMID 16141072